Pyrimidine synthesis in Clostridium butyricum 5521
Subsystem of AGORA2 Clostridium butyricum 5521, a genome-scale metabolic model of Clostridium butyricum 5521, version 2.01. It holds 23 reactions and 34 genes.

- 2 ATP + L-glutamine + H2O + Bicarbonate => 2 ADP + Carbamoyl phosphate + L-glutamate + 2 H+ + phosphate in the cytosol. Carbamoyl-Phosphate Synthase (Glutamine-Hydrolysing) (EC 6.3.5.5), encoded by CBY_RS18610 and CBY_RS18605. Rhea 18636; KEGG R00575; MetaNetX MNXR96485.
- L-aspartate + Carbamoyl phosphate => N-Carbamoyl-L-aspartate + H+ + phosphate in the cytosol. aspartate carbamoyltransferase (EC 2.1.3.2), encoded by (CBY_RS03375 or WP_003407385.1) or CBY_RS03370. Rhea 20016; KEGG R01397; MetaNetX MNXR96080.
- (S)-dihydroorotate + H2O <=> N-Carbamoyl-L-aspartate + H+ in the cytosol. Dihydroorotase (EC 3.5.2.3), encoded by WP_003407463.1 or CBY_RS03365. Rhea 24299; KEGG R01993; MetaNetX MNXR97428.
- ATP + L-glutamine + H2O + UTP => ADP + CTP + L-glutamate + 2 H+ + phosphate in the cytosol. CTP Synthase (Glutamine) (EC 6.3.4.2), encoded by CBY_RS19475 or (CBY_RS13610 or WP_003410154.1). Rhea 26429; KEGG R00573; MetaNetX MNXR96945.
- (S)-dihydroorotate + Ubiquinone-8 => Orotate + Ubiquinol-8 in the cytosol. dihydoorotic acid dehydrogenase (quinone8) (EC 1.3.5.2), encoded by (CBY_RS03350 and (WP_003407396.1 or CBY_RS03355)) or (FF104_RS13075 or FF104_RS04830). MetaNetX MNXR68704.
- Orotate + 5-Phospho-alpha-D-ribose 1-diphosphate => Orotidine 5-phosphate + Diphosphate in the cytosol. Orotidine-5-phosphate pyrophosphate phosphoribosyltransferase (EC 2.4.2.10), encoded by (pyrE or CBY_RS03345) or (CBY_RS11950 or WP_002579502.1). MetaNetX MNXR69599.
- H+ + Orotidine 5-phosphate => CO2 + UMP in the cytosol. Orotidine-5-Phosphate Decarboxylase (EC 4.1.1.23), encoded by pyrF or CBY_RS03360. Rhea 11599; KEGG R00965; MetaNetX MNXR102190.
- (S)-dihydroorotate + Menaquinone 8 => Menaquinol 8 + Orotate in the cytosol. dihydroorotic acid (menaquinone-8) (EC 1.3.5.2), encoded by ((WP_003407396.1 or CBY_RS03355) and CBY_RS03350) or (FF104_RS13075 or FF104_RS04830). MetaNetX MNXR26702.
- ATP + Uridine => ADP + H+ + UMP in the cytosol. Uridine Kinase (ATP:Uridine) (EC 2.7.1.213, 2.7.1.48), encoded by CBY_RS02950 or (CBY_RS13625 or CBY_RS18985 or udk) or CBY_RS13085. KEGG R00964; MetaNetX MNXR105162.
- Cytidine + dCTP => CMP + dCDP + H+ in the cytosol. cytidine kinase (dCTP:Cytidine) (EC 2.7.1.48), encoded by CBY_RS02950 or CBY_RS13085. MetaNetX MNXR73903.
- Cytidine + dUTP => CMP + dUDP + H+ in the cytosol. cytidine kinase (dUTP:Cytidine) (EC 2.7.1.48), encoded by CBY_RS02950 or CBY_RS13085. MetaNetX MNXR73904.
- Cytidine + dATP => CMP + dADP + H+ in the cytosol. cytidine kinase (dATP:Cytidine) (EC 2.7.1.48), encoded by CBY_RS02950 or CBY_RS13085. MetaNetX MNXR59265.
- Cytidine + dGTP => CMP + dGDP + H+ in the cytosol. cytidine kinase (dGTP:Cytidine) (EC 2.7.1.48), encoded by CBY_RS02950 or CBY_RS13085. MetaNetX MNXR73843.
- Cytidine + dTTP => CMP + dTDP + H+ in the cytosol. cytidine kinase (dTTP:Cytidine) (EC 2.7.1.48), encoded by CBY_RS02950 or CBY_RS13085. MetaNetX MNXR73844.
- GTP + Uridine => GDP + H+ + UMP in the cytosol. uridine kinase (GTP:Uridine) (EC 2.7.1.48), encoded by CBY_RS02950 or (udk or CBY_RS13625 or CBY_RS18985) or CBY_RS13085. KEGG R00968; MetaNetX MNXR105163.
- ITP(3-) + Uridine => H+ + IDP(3-) + UMP in the cytosol. uridine kinase (ITP:Uridine) (EC 2.7.1.48), encoded by CBY_RS02950 or (udk or CBY_RS13625 or CBY_RS18985) or CBY_RS13085. KEGG R00970; MetaNetX MNXR105164.
- Uridine + UTP => H+ + UDP + UMP in the cytosol. uridine kinase (UTP:Uridine) (EC 2.7.1.48), encoded by CBY_RS02950 or CBY_RS13085. MetaNetX MNXR73712.
- dCTP + Uridine => dCDP + H+ + UMP in the cytosol. uridine kinase (dCTP:Uridine) (EC 2.7.1.48), encoded by CBY_RS02950 or CBY_RS13085. MetaNetX MNXR73895.
- dUTP + Uridine => dUDP + H+ + UMP in the cytosol. uridine kinase (dUTP:Uridine) (EC 2.7.1.48), encoded by CBY_RS02950 or CBY_RS13085. MetaNetX MNXR73896.
- dATP + Uridine => dADP + H+ + UMP in the cytosol. uridine kinase (dATP:Uridine) (EC 2.7.1.48), encoded by CBY_RS02950 or CBY_RS13085. MetaNetX MNXR59266.
- dGTP + Uridine => dGDP + H+ + UMP in the cytosol. uridine kinase (dGTP:Uridine) (EC 2.7.1.48), encoded by CBY_RS02950 or CBY_RS13085. MetaNetX MNXR73814.
- dTTP + Uridine => dTDP + H+ + UMP in the cytosol. uridine kinase (dTTP:Uridine) (EC 2.7.1.48), encoded by CBY_RS02950 or CBY_RS13085. MetaNetX MNXR73845.
- alpha-D-Ribose 5-phosphate + uracil <=> H2O + Pseudouridine 5-phosphate in the cytosol. yUMP synthetase (EC 4.2.1.70), encoded by (CBY_RS05550 and CBY_RS12020) or ((CBY_RS02985 or CBY_RS15350) and CBY_RS07700 and unknown gene and (WP_002580017.1 or CBY_RS17455) and CBY_RS05680 and unknown gene). MetaNetX MNXR70083.